De Novo Triacylglycerol Biosynthesis TG(18:3(6Z,9Z,12Z)/22:0/24:1(15Z)) (SMP0067034, PW068044)

Organism: Mus musculus
Category: Metabolic

Summary:
A triglyceride (TG, triacylglycerol, TAG, or triacylglyceride) is an ester derived from glycerol and three fatty acids. Triglycerides are the main constituents of body fat in humans and other animals, as well as vegetable fat. They are also present in the blood to enable the bidirectional transference of adipose fat and blood glucose from the liver, and are a major component of human skin oils (Wikipedia). De novo biosynthesis of triglycerides is also known as the phosphatidic acid pathway, and it is mainly associated with the liver and adipose tissue. All membrane-localized enzymes are coloured dark green in the image. First, dihydroxyacetone phosphate (or glycerone phosphate) from glycolysis is used by the cytosolic enzyme glycerol-3-phosphate dehydrogenase [NAD(+)] to synthesize sn-glycerol 3-phosphate. Second, the mitochondrial outer membrane enzyme glycerol-3-phosphate acyltransferase esterifies an acyl-group to the sn-1 position of sn-glycerol 3-phosphate to form 1-acyl-sn-glycerol 3-phosphate (lysophosphatidic acid or LPA). The next three steps are localized to the endoplasmic reticulum membrane. The enzyme 1-acyl-sn-glycerol-3-phosphate acyltransferase converts LPA into phosphatidic acid (1,2-diacyl-sn-glycerol 3-phosphate) by esterifying an acyl-group to the sn-2 position of the glycerol backbone. Next, magnesium-dependent phosphatidate phosphatase catalyzes the conversion of phosphatidic acid into diacylglycerol. Last, the enzyme diacylglycerol O-acyltransferase synthesizes triacylglycerol from diacylglycerol and a fatty acyl-CoA.

Steps:
1. NADH + Dihydroxyacetone phosphate + Hydrogen Ion => NAD + Glycerol 3-phosphate; enzyme: Glycerol-3-phosphate dehydrogenase [NAD(+)], cytoplasmic (Gpd1)
2. gamma-Linolenoyl-CoA + Glycerol 3-phosphate => Coenzyme A + LPA(18:3(6Z,9Z,12Z)/0:0); enzyme: Glycerol-3-phosphate acyltransferase 1, mitochondrial (Gpam)
3. Transport: LPA(18:3(6Z,9Z,12Z)/0:0) [Mitochondrial Outer Membrane] => LPA(18:3(6Z,9Z,12Z)/0:0) [Endoplasmic Reticulum Membrane]
4. LPA(18:3(6Z,9Z,12Z)/0:0) + Docosanoyl-CoA => Coenzyme A + PA(18:3(6Z,9Z,12Z)/22:0); enzyme: 1-acyl-sn-glycerol-3-phosphate acyltransferase beta (Agpat2)
5. Water + PA(18:3(6Z,9Z,12Z)/22:0) => DG(18:3(6Z,9Z,12Z)/22:0/0:0) + Phosphate; enzyme: Phosphatidate phosphatase LPIN1 (Lpin1)
6. Nervonoyl-CoA + DG(18:3(6Z,9Z,12Z)/22:0/0:0) => Coenzyme A + TG(18:3(6Z,9Z,12Z)/22:0/24:1(15Z)); enzyme: Diacylglycerol O-acyltransferase 1 (Dgat1)

Linked pathways:
Glycolysis via Dihydroxyacetone phosphate

Proteins:
Diacylglycerol O-acyltransferase 1 (Dgat1, Q9Z2A7); Glycerol-3-phosphate acyltransferase 1, mitochondrial (Gpam, Q61586); Phosphatidate phosphatase LPIN1 (Lpin1, Q91ZP3); 1-acyl-sn-glycerol-3-phosphate acyltransferase beta (Agpat2, Q8K3K7); Glycerol-3-phosphate dehydrogenase [NAD(+)], cytoplasmic (Gpd1, P13707)

Metabolites:
Coenzyme A; DG(18:3(6Z,9Z,12Z)/22:0/0:0); Dihydroxyacetone phosphate; Docosanoyl-CoA; Glycerol 3-phosphate; Hydrogen Ion; LPA(18:3(6Z,9Z,12Z)/0:0); NAD; NADH; Nervonoyl-CoA; PA(18:3(6Z,9Z,12Z)/22:0); Phosphate; TG(18:3(6Z,9Z,12Z)/22:0/24:1(15Z)); Water; gamma-Linolenoyl-CoA